One subsystem of Path2Models BMID000000141330, a genome-scale metabolic model of Aromatoleum aromaticum (strain EbN1): 28 reactions and 55 genes.
The model assigns no subsystems; reactions are grouped by the KEGG pathway of their KEGG reaction, so a group may be only a fragment of its pathway. Arrows are two-way because the pipeline did not curate directions.

- acetoacetate + succinyl-CoA(5-) <=> acetoacetyl-CoA(4-) + succinate(2-) in the intracellular. succinyl-CoA:acetoacetate CoA-transferase (EC 2.8.3.5), encoded by ebA4718 or ebA4719.
- CoA + acetoacetyl-CoA(4-) <=> 2 acetyl-CoA(4-) in the intracellular. Acetyl-CoA:acetyl-CoA C-acetyltransferase (EC 2.3.1.16, 2.3.1.9), encoded by c1A212 or c2A172 or ebA3639 or ebA5202 or ebA5673 or p2A409.
- acetoacetate + acetyl-CoA(4-) <=> (3S)-3-hydroxy-3-methylglutaryl-CoA(5-) in the intracellular. (S)-3-hydroxy-3-methylglutaryl-CoA acetoacetate-lyase (acetyl-CoA-forming) (EC 4.1.3.4), encoded by ebA4662 or MetaCyc_GJTA_2672_MONOMER.
- H2O + 3-methylglutaconyl-CoA <=> (3S)-3-hydroxy-3-methylglutaryl-CoA(5-) in the intracellular. (S)-3-Hydroxy-3-methylglutaryl-CoA hydro-lyase (trans-3-methylglutaconyl-CoA-forming) (EC 4.2.1.18), encoded by ebA3642.
- CoA + 2-methylacetoacetyl-CoA(4-) <=> acetyl-CoA(4-) + propionyl-CoA(4-) in the intracellular. acetyl-CoA:propanoyl-CoA 2-C-acetyltransferase (EC 2.3.1.16, 2.3.1.9), encoded by ebA2314 or p2A394.
- H(+) + (S)-methylmalonyl-CoA(5-) + ADP + phosphate <=> ATP + bicarbonate + propionyl-CoA(4-) in the intracellular. Propanoyl-CoA:carbon-dioxide ligase (ADP-forming) (EC 6.4.1.3), encoded by ebA3742 or ebA3743.
- H(+) + ADP + phosphate + 3-methylglutaconyl-CoA <=> ATP + 3-methylbut-2-enoyl-CoA + bicarbonate in the intracellular. 3-Methylcrotonoyl-CoA:carbon-dioxide ligase (ADP-forming) (EC 6.4.1.4), encoded by ebA4657 or ebA4659.
- H2O + 3-methylbut-2-enoyl-CoA <=> 3-hydroxyisovaleryl-CoA in the intracellular. 3-Hydroxyisopentyl-CoA hydro-lyase (EC 4.2.1.17), encoded by c1A208 or ebA1321.
- H(+) + isovaleryl-CoA + FAD <=> H(+) + FADH2 + 3-methylbut-2-enoyl-CoA in the intracellular. 3-methylbutanoyl-CoA:(acceptor) 2,3-oxidoreductase (EC 1.3.8.4, 1.3.8.7, 1.3.99.10, 1.3.99.3), encoded by ebA4656 or ebA5321 or ebA5641 or ebA736 or p2A380.
- H2O + 2-methylbut-2-enoyl-CoA <=> (2S,3S)-3-hydroxy-2-methylbutanoyl-CoA(4-) in the intracellular. (2S,3S)-3-Hydroxy-2-methylbutanoyl-CoA hydro-liase (EC 4.2.1.17), encoded by c1A208 or ebA1321.
- H(+) + NADH(2-) + 2-methylacetoacetyl-CoA(4-) <=> (2S,3S)-3-hydroxy-2-methylbutanoyl-CoA(4-) + NAD(+) in the intracellular. (2S,3S)-3-hydroxy-2-methylbutanoyl-CoA:NAD+ oxidoreductase (EC 1.1.1.178, 1.1.1.35), encoded by c1A208.
- H(+) + NADH(2-) + Enzyme N6-(lipoyl)lysine <=> dihydrolipoylprotein + NAD(+) in the intracellular. enzyme N6-(dihydrolipoyl)lysine:NAD+ oxidoreductase (EC 1.8.1.4), encoded by ebA136 or ebA6683 or ebA3149 or ebA3150 or ebA4588 or ebA4589 or ebA6684 or ebA6685 or p2A13 or p2A16 or ebA133 or ebA135 or ebA2186 or ebA2187 or ebA2188 or ebA5397 or ebA5399 or ebA5401 or ebB191.
- dihydrolipoylprotein + 2-methylbutanoyl-CoA <=> CoA + [Dihydrolipoyllysine-residue (2-methylpropanoyl)transferase] S-(2-methylbutanoyl)dihydrolipoyllysine in the intracellular. (S)-2-methylbutanoyl-CoA:enzyme N6-(dihydrolipoyl)lysine S-(2-methylbutanoyl)transferase (EC 2.3.1.168), encoded by ebA136 or ebA6683.
- H(+) + [Dihydrolipoyllysine-residue (2-methylpropanoyl)transferase] S-(2-methylbutanoyl)dihydrolipoyllysine + Thiamine diphosphate <=> 2-Methyl-1-hydroxybutyl-TPP + Enzyme N6-(lipoyl)lysine in the intracellular. R07604 (EC 1.2.4.4), encoded by ebA136 or ebA6683.
- 2 H(+) + (S)-3-methyl-2-oxovalerate + Thiamine diphosphate <=> CO(2) + 2-Methyl-1-hydroxybutyl-TPP in the intracellular. R07603 (EC 1.2.4.4), encoded by ebA136 or ebA6683.
- 3-hydroxy-2-isobutyrate + NAD(+) <=> H(+) + NADH(2-) + (S)-methylmalonate semialdehyde in the intracellular. 3-Hydroxy-2-methylpropanoate:NAD+ oxidoreductase (EC 1.1.1.31, 1.1.1.35), encoded by c1A208 or MetaCyc_GJTA_2223_MONOMER.
- H2O + NAD(+) + (S)-methylmalonate semialdehyde <=> 2 H(+) + NADH(2-) + methylmalonate(2-) in the intracellular. (S)-Methylmalonate semialdehyde:NAD+ oxidoreductase (EC 1.2.1.3), encoded by ebA2242 or ebA3161 or ebA4625 or ebA6190.
- H(+) + NADH(2-) + NH4(+) + 4-methyl-2-oxopentanoate <=> L-leucine zwitterion + H2O + NAD(+) in the intracellular. L-leucine:NAD+ oxidoreductase (deaminating) (EC 1.4.1.9), encoded by ebA993.
- 4-methyl-2-oxopentanoate + L-glutamate <=> L-leucine zwitterion + 2-oxoglutarate in the intracellular. L-Leucine:2-oxoglutarate aminotransferase (EC 2.6.1.42, 2.6.1.6, 2.6.1.67), encoded by ebA993 or MetaCyc_GJTA_538_MONOMER.
- 3-methyl-2-oxobutanoate + L-glutamate <=> L-valine zwitterion + 2-oxoglutarate in the intracellular. L-Valine:2-oxoglutarate aminotransferase (EC 2.6.1.42, 2.6.1.6), encoded by ebA993 or ebA4951 or MetaCyc_GJTA_538_MONOMER.
- 2-oxoglutarate + L-isoleucine zwitterion <=> (S)-3-methyl-2-oxovalerate + L-glutamate in the intracellular. L-Isoleucine:2-oxoglutarate aminotransferase (EC 2.6.1.42, 2.6.1.67), encoded by ebA993 or MetaCyc_GJTA_538_MONOMER.
- H2O + L-isoleucine zwitterion + dioxygen <=> NH4(+) + hydrogen peroxide + (S)-3-methyl-2-oxovalerate in the intracellular. L-Isoleucine:oxygen oxidoreductase (deaminating) (EC 1.4.3.2), encoded by ebA993.
- H(+) + NADH(2-) + NH4(+) + 3-methyl-2-oxobutanoate <=> L-valine zwitterion + H2O + NAD(+) in the intracellular. L-Valine:NAD+ oxidoreductase(deaminating) (EC 1.4.1.23, 1.4.1.9), encoded by ebA4951 or ebA993.
- 2-oxoglutarate + (S)-3-aminoisobutyric acid zwitterion <=> L-glutamate + (S)-methylmalonate semialdehyde in the intracellular. L-3-amino-isobutanoate:2-oxoglutarate aminotransferase (EC 2.6.1.22), no gene assigned.
- succinyl-CoA(5-) <=> (R)-methylmalonyl-CoA(5-) in the intracellular. (R)-Methylmalonyl-CoA CoA-carbonylmutase (EC 5.4.99.2), encoded by ebA2060 or ebA3738 or ebA3766 or ebD52.
- H2O + methacrylyl-CoA <=> (S)-3-hydroxyisobutyryl-CoA in the intracellular. (S)-3-Hydroxyisobutyryl-CoA hydro-lyase (EC 4.2.1.17), encoded by c1A208 or ebA1321.
- AH2 + methacrylyl-CoA <=> isobutyryl-CoA + an oxidized electron acceptor in the intracellular. 2-methylpropanoyl-CoA:(acceptor) 2,3-oxidoreductase (EC 1.3.8.1, 1.3.8.7, 1.3.99.-, 1.3.99.12), encoded by ebA5321 or ebA5641 or ebA736 or p2A380.
- AH2 + 2-methylbut-2-enoyl-CoA <=> 2-methylbutanoyl-CoA + an oxidized electron acceptor in the intracellular. (S)-2-methylbutanoyl-CoA:acceptor 2,3-oxidoreductase (EC 1.3.8.1, 1.3.8.7, 1.3.99.12, 1.3.99.2, 1.3.99.3), encoded by ebA5321 or ebA5641 or ebA736 or p2A380.

Genes: ebA136, ebA6683, ebA3149, ebA3150, ebA4588, ebA4589, ebA6684, ebA6685, p2A13, p2A16, ebA133, ebA135, ebA2186, ebA2187, ebA2188, ebA5397, ebA5399, ebA5401, ebB191, c1A212, c2A172, ebA3639, ebA5202, ebA5673, p2A409, ebA4662, MetaCyc_GJTA_2672_MONOMER, ebA4718, ebA4719, ebA3642, ebA4657, ebA4659, c1A208, ebA1321, ebA4656, ebA5321, ebA5641, ebA736, p2A380, ebA993, ebA4951, MetaCyc_GJTA_538_MONOMER, ebA2314, p2A394, MetaCyc_GJTA_2223_MONOMER, ebA2060, ebA3738, ebA3766, ebD52, ebA3742, ebA3743, ebA2242, ebA3161, ebA4625, ebA6190

Subsystem: Valine, leucine and isoleucine degradation